AGORA2 Streptococcus equi subsp zooepidemicus MGCS10565: CoA synthesis
Organism: Streptococcus equi subsp zooepidemicus MGCS10565
11 reactions and 8 genes.

1. acyl-carrier protein synthase (ACPS1), EC 2.7.8.7
   apoprotein + Coenzyme A => acyl carrier protein + proton + adenosine 3,5-bismonophosphate(4-)  (cytosol)
   Genes: SEZ_RS01975
   MetaNetX MNXR81542

2. 3-methyl-2-oxobutanoate hydroxymethyltransferase (MOHMT), EC 2.1.2.11
   3-methyl-2-oxobutanoate + Water + 5,10-Methylenetetrahydrofolate => 2-Dehydropantoate + 5,6,7,8-Tetrahydrofolate  (cytosol)
   MetaNetX MNXR3626

3. 2-dehydropantoate 2-reductase (DPR), EC 1.1.1.169
   2-Dehydropantoate + proton + Nicotinamide adenine dinucleotide phosphate - reduced => Nicotinamide adenine dinucleotide phosphate + (R)-Pantoate  (cytosol)
   Genes: 552526.8.1134.peg

4. pantothenate synthase (PANTS), EC 6.3.2.1
   beta-alanine + ATP + (R)-Pantoate => AMP + proton + (R)-Pantothenate + Diphosphate  (cytosol)
   MetaNetX MNXR4088

5. Pantothenate Kinase (PNTK), EC 2.7.1.33
   ATP + (R)-Pantothenate => D-4-Phosphopantothenate + ADP + proton  (cytosol)
   Genes: 552526.8.956_7.peg
   Rhea 16376; KEGG R03018; MetaNetX MNXR103050

6. Phosphopantothenate-Cysteine Ligase (PPNCL3), EC 6.3.2.-, 6.3.2.5
   D-4-Phosphopantothenate + ATP + L-cysteine => N-((R)-4-Phosphopantothenoyl)-L-cysteine + AMP + proton + Diphosphate  (cytosol)
   Genes: SEZ_RS04660
   Rhea 25159; KEGG R04230; MetaNetX MNXR103120

7. Phosphopantothenoylcysteine Decarboxylase (PPCDC), EC 4.1.1.36
   N-((R)-4-Phosphopantothenoyl)-L-cysteine + proton => Carbon dioxide + Pantetheine 4-phosphate  (cytosol)
   Genes: 552526.8.968.peg
   Rhea 16796; KEGG R03269; MetaNetX MNXR103098

8. Phosphopantetheine Adenylyltransferase (Ec 2.7.7.3) (PTPAT)
   ATP + proton + Pantetheine 4-phosphate => Dephospho-CoA + Diphosphate  (cytosol)
   Genes: 552526.8.593_15.peg
   MetaNetX MNXR4514

9. Dephospho Coenzyme A Kinase (DPCOAK), EC 2.7.1.24
   ATP + Dephospho-CoA => ADP + Coenzyme A + proton  (cytosol)
   Genes: 552526.8.1453_12.peg
   Rhea 18248; KEGG R00130; MetaNetX MNXR97762

10. ATP:Pantothenate 4-Phosphotransferase (r0578), EC 2.7.1.33
   ATP + pantetheine <=> ADP + proton + Pantetheine 4-phosphate  (cytosol)
   Genes: 552526.8.956_7.peg
   MetaNetX MNXR5843

11. (R)-4-Phosphopantothenate:L-Cysteine Ligase Ec:6.3.2.5 (r0671)
   D-4-Phosphopantothenate + CTP + L-cysteine => N-((R)-4-Phosphopantothenoyl)-L-cysteine + CMP + proton + Diphosphate  (cytosol)
   Genes: 552526.8.969.peg
   MetaNetX MNXR4400

Genes: SEZ_RS01975, 552526.8.1453_12.peg, 552526.8.1134.peg, 552526.8.956_7.peg, 552526.8.968.peg, SEZ_RS04660, 552526.8.593_15.peg, 552526.8.969.peg